Phosphotransferase system (PTS) - Sphingobium sp. WTD-1
KEGG pathway spwt02060
Organism: Sphingobium sp. WTD-1 (Prokaryotes > Bacteria > Alphaproteobacteria > Sphingobium)
Genes are placed on KEGG's reference pathway by orthology. The organism may not use every step.
Only part of this genome's gene assignments is listed here.
Class: Environmental Information Processing > Membrane transport

Interactions and regulation (reference wiring, genes placed by orthology):
N-Acetyl-D-glucosamine is linked to nagE (relation type not given).
nagE is linked to N-Acetyl-D-glucosamine 6-phosphate (relation type not given).

Genes:
nagE (N6H05_16380): N-acetylglucosamine PTS system EIICBA or EIICB component [K02804; EC 2.7.1.193]
ptsP (N6H05_11805): phosphotransferase system, enzyme I, PtsP [K08484; EC 2.7.3.9]
ptsP (N6H05_16385): multiphosphoryl transfer protein [K23993; EC 2.7.3.9, 2.7.1.202]
